bin_134 (David-Lee86/min-com-choc): guanosine nucleotides degradation II
Organism: an organism or community that the file does not name
4 reactions and 3 genes.

1. 5'-nucleotidase (RXN-7609)
   GMP + H2O -> guanosine + phosphate  (cytosol)
   Genes: (bin_134_contig590_656_829_+) or (bin_134_contig590_1184_1507_+)

2. guanosine hydrolase (RXN0-366)
   guanosine + H2O -> D-ribofuranose + guanine  (cytosol)
   Genes: bin_134_contig209_9137_10087_-

3. Guanine aminohydrolase (GUANINE-DEAMINASE-RXN)
   H+ + H2O + guanine -> ammonium + xanthine  (cytosol)

4. xanthine:NAD+ oxidoreductase (RXN0-901)
   xanthine + NAD+ + H2O <-> urate + NADH + H+  (cytosol)